Generated by homology with MetaCyc database (JunGeng/Microbiota-D3): pentose phosphate pathway (partial)
Organism: Eggerthella lenta DSM 2243
3 reactions and 2 genes.

- D-ribulose 5-phosphate ⇌ D-xylulose 5-phosphate in the system. ribulose-phosphate 3-epimerase;ribulose phosphate 3-epimerase;pentose-5-phosphate 3-epimerase (EC 5.1.3.1), encoded by WP_009304525.1.
- D-erythrose 4-phosphate + D-xylulose 5-phosphate ⇌ beta-D-fructofuranose 6-phosphate + D-glyceraldehyde 3-phosphate in the system. transketolase;D-fructose 6-phosphate:D-glyceraldehyde-3-phosphate glycolaldehydetransferase (EC 2.2.1.1), encoded by LUA64_RS09640.
- Sedoheptulose7-phosphate + D-glyceraldehyde 3-phosphate ⇌ ribose-5-phosphate + D-xylulose 5-phosphate in the system. transketolase;sedoheptulose-7-phosphate:D-glyceraldehyde-3-phosphate glycoaldehyde transferase (EC 2.2.1.1), encoded by LUA64_RS09640.